One subsystem of Pantoea_agglomerans_299R_SEED_model (roschlec/phdproject), a genome-scale metabolic model of Pantoea agglomerans 299R: 189 reactions and 287 genes (part 1 of 2).
The model file names no subsystems; reactions are grouped by the subsystem or pathway that their identifiers have in BiGG, VMH, KEGG or MetaCyc, so a group may be only a fragment of its pathway.

1. ADNt2r
   H+ [extracellular_0] + Adenosine [extracellular_0] ⇌ H+ [cytosol_0] + Adenosine [cytosol_0]
   Genes: (fig|6666666.267997.peg.1860 or fig|6666666.267997.peg.428) or fig|6666666.267997.peg.3995

2. Transport of dicarboxylates extracellular, EC 2.A.56.-.-
   H+ [extracellular_0] + Fumarate [extracellular_0] ⇌ H+ [cytosol_0] + Fumarate [cytosol_0]
   Genes: fig|6666666.267997.peg.236

3. nitrite transport in via proton symport reversible
   H+ [extracellular_0] + Nitrite [extracellular_0] ⇌ H+ [cytosol_0] + Nitrite [cytosol_0]
   Genes: fig|6666666.267997.peg.2042 or fig|6666666.267997.peg.525

4. Nitrate reductase (Menaquinol-8)
   2 H+ [cytosol_0] + Nitrate [cytosol_0] + Menaquinol 8 [cytosol_0] ⇌ H2O [cytosol_0] + 2 H+ [extracellular_0] + Nitrite [cytosol_0] + Menaquinone 8 [cytosol_0]
   Genes: fig|6666666.267997.peg.2837 or fig|6666666.267997.peg.2836 or (fig|6666666.267997.peg.522 and fig|6666666.267997.peg.521 and fig|6666666.267997.peg.524 and fig|6666666.267997.peg.523)

5. hydrogenase (ubiquinone-8: 2 protons), EC 1.18.99.1
   2 H+ [cytosol_0] + H2 [cytosol_0] + Ubiquinone-8 [cytosol_0] → 2 H+ [extracellular_0] + Ubiquinol-8 [cytosol_0]
   Genes: unknown genes and fig|6666666.267997.peg.2859 and unknown genes

6. D galactose transport via ABC system
   H2O [cytosol_0] + ATP [cytosol_0] + Galactose [extracellular_0] → ADP [cytosol_0] + Phosphate [cytosol_0] + H+ [cytosol_0] + Galactose [cytosol_0]
   Genes: fig|6666666.267997.peg.3385 and fig|6666666.267997.peg.3384 and (fig|6666666.267997.peg.3386 or fig|6666666.267997.peg.3890)

7. D-galactose transport in via proton symport
   H+ [extracellular_0] + Galactose [extracellular_0] ⇌ H+ [cytosol_0] + Galactose [cytosol_0]
   Genes: (fig|6666666.267997.peg.2956 or fig|6666666.267997.peg.2310) or fig|6666666.267997.peg.3830

8. Transport of succinate extracellular, EC 2.A.56.-.-
   Succinate [extracellular_0] + H+ [extracellular_0] ⇌ Succinate [cytosol_0] + H+ [cytosol_0]
   Genes: fig|6666666.267997.peg.236

9. Succintate transport via proton symport (3 H)
   Succinate [extracellular_0] + 3 H+ [extracellular_0] ⇌ Succinate [cytosol_0] + 3 H+ [cytosol_0]
   Genes: unknown gene and fig|6666666.267997.peg.134

10. L-methionine R-oxide transport via ABC system
   H2O [cytosol_0] + ATP [cytosol_0] + L-methionine R-oxide [extracellular_0] → ADP [cytosol_0] + Phosphate [cytosol_0] + H+ [cytosol_0] + L-methionine R-oxide [cytosol_0]
   Genes: unknown gene and (fig|6666666.267997.peg.1994 or fig|6666666.267997.peg.2539) and (fig|6666666.267997.peg.3956 or fig|6666666.267997.peg.1996 or fig|6666666.267997.peg.2540)

11. Lead (Pb+2) ABC transporter
   H2O [cytosol_0] + ATP [cytosol_0] + Pb [cytosol_0] → ADP [cytosol_0] + Phosphate [cytosol_0] + H+ [cytosol_0] + Pb [extracellular_0]
   Genes: fig|6666666.267997.peg.692 or fig|6666666.267997.peg.2335

12. D xylose transport via ABC system
   H2O [cytosol_0] + ATP [cytosol_0] + Xylose [extracellular_0] → ADP [cytosol_0] + Phosphate [cytosol_0] + H+ [cytosol_0] + Xylose [cytosol_0]
   Genes: fig|6666666.267997.peg.752 and fig|6666666.267997.peg.754 and fig|6666666.267997.peg.753

13. D-xylose transport in via proton symport
   H+ [extracellular_0] + Xylose [extracellular_0] ⇌ H+ [cytosol_0] + Xylose [cytosol_0]
   Genes: (fig|6666666.267997.peg.2956 or fig|6666666.267997.peg.2310) or (fig|6666666.267997.peg.3731 or fig|6666666.267997.peg.81)

14. glycine transport in/out via proton symport, EC 2.A.3.1.-
   Glycine [extracellular_0] + H+ [extracellular_0] ⇌ Glycine [cytosol_0] + H+ [cytosol_0]
   Genes: fig|6666666.267997.peg.970

15. oligopeptide transporting ATPase, EC 3.6.3.23, 3.A.1.5.-
   H2O [cytosol_0] + ATP [cytosol_0] + L-alanylglycine [extracellular_0] → ADP [cytosol_0] + Phosphate [cytosol_0] + H+ [cytosol_0] + L-alanylglycine [cytosol_0]
   Genes: fig|6666666.267997.peg.3270 or (fig|6666666.267997.peg.3272 or fig|6666666.267997.peg.3416) or fig|6666666.267997.peg.3271 or (fig|6666666.267997.peg.2233 or fig|6666666.267997.peg.1574 or fig|6666666.267997.peg.1192 or fig|6666666.267997.peg.1663 or fig|6666666.267997.peg.3151 or fig|6666666.267997.peg.2385 or fig|6666666.267997.peg.3055) or (fig|6666666.267997.peg.3274 or fig|6666666.267997.peg.1257 or fig|6666666.267997.peg.3275)

16. deoxyuridine transport in via proton symport
   H+ [extracellular_0] + Deoxyuridine [extracellular_0] ⇌ H+ [cytosol_0] + Deoxyuridine [cytosol_0]
   Genes: (fig|6666666.267997.peg.1860 or fig|6666666.267997.peg.428) or fig|6666666.267997.peg.3995

17. Dipeptide transport via ABC system (ala-thr), EC 3.A.1.5.-
   H2O [cytosol_0] + ATP [cytosol_0] + ala-L-Thr-L [extracellular_0] → ADP [cytosol_0] + Phosphate [cytosol_0] + H+ [cytosol_0] + ala-L-Thr-L [cytosol_0]
   Genes: fig|6666666.267997.peg.3270 or (fig|6666666.267997.peg.3416 or fig|6666666.267997.peg.3272) or fig|6666666.267997.peg.3271 or (fig|6666666.267997.peg.2233 or fig|6666666.267997.peg.1192 or fig|6666666.267997.peg.1574 or fig|6666666.267997.peg.3055 or fig|6666666.267997.peg.2385 or fig|6666666.267997.peg.3151 or fig|6666666.267997.peg.1663) or (fig|6666666.267997.peg.3274 or fig|6666666.267997.peg.1257 or fig|6666666.267997.peg.3275)

18. phosphate ABC transporter permease protein
   PPi [cytosol_0] + H+ [cytosol_0] → PPi [extracellular_0] + H+ [extracellular_0]
   Genes: fig|6666666.267997.peg.2302 or fig|6666666.267997.peg.2146

19. Dipeptide transport via ABC system (ala-glu), EC 3.A.1.5.-
   H2O [cytosol_0] + ATP [cytosol_0] + ala-L-glu-L [extracellular_0] → ADP [cytosol_0] + Phosphate [cytosol_0] + H+ [cytosol_0] + ala-L-glu-L [cytosol_0]
   Genes: fig|6666666.267997.peg.3270 or (fig|6666666.267997.peg.3416 or fig|6666666.267997.peg.3272) or fig|6666666.267997.peg.3271 or (fig|6666666.267997.peg.1192 or fig|6666666.267997.peg.2233 or fig|6666666.267997.peg.1574 or fig|6666666.267997.peg.1663 or fig|6666666.267997.peg.2385 or fig|6666666.267997.peg.3151 or fig|6666666.267997.peg.3055) or (fig|6666666.267997.peg.3275 or fig|6666666.267997.peg.1257 or fig|6666666.267997.peg.3274)

20. salicin transport via PEP:Pyr PTS
   Phosphoenolpyruvate [cytosol_0] + Salicin [extracellular_0] ⇌ Pyruvate [cytosol_0] + Salicin-6P [cytosol_0]
   Genes: fig|6666666.267997.peg.2372 and fig|6666666.267997.peg.413 and fig|6666666.267997.peg.414 and fig|6666666.267997.peg.2372 and fig|6666666.267997.peg.2372

21. D-glucosamine transport via PEP:Pyr PTS
   Phosphoenolpyruvate [cytosol_0] + GLUM [extracellular_0] ⇌ Pyruvate [cytosol_0] + D-Glucosamine phosphate [cytosol_0]
   Genes: fig|6666666.267997.peg.414 and fig|6666666.267997.peg.413

22. D-fructose transport via PEP:Pyr PTS
   Phosphoenolpyruvate [cytosol_0] + D-Fructose [extracellular_0] ⇌ Pyruvate [cytosol_0] + D-fructose-1-phosphate [cytosol_0]
   Genes: fig|6666666.267997.peg.414 and (fig|6666666.267997.peg.3402 or fig|6666666.267997.peg.1628) and fig|6666666.267997.peg.413 and (fig|6666666.267997.peg.1628 or fig|6666666.267997.peg.3402) and (fig|6666666.267997.peg.3404 or fig|6666666.267997.peg.1627 or fig|6666666.267997.peg.1628)

23. mannitol transport via PEP:Pyr PTS
   Phosphoenolpyruvate [cytosol_0] + D-Mannitol [extracellular_0] ⇌ Pyruvate [cytosol_0] + D-mannitol-1-phosphate [cytosol_0]
   Genes: fig|6666666.267997.peg.414 and fig|6666666.267997.peg.6 and fig|6666666.267997.peg.413 and fig|6666666.267997.peg.6 and fig|6666666.267997.peg.6

24. maltose transport via PEP:Pyr PTS
   Phosphoenolpyruvate [cytosol_0] + Maltose [extracellular_0] ⇌ Pyruvate [cytosol_0] + maltose-6-phosphate [cytosol_0]
   Genes: (fig|6666666.267997.peg.1987 or fig|6666666.267997.peg.1504 or fig|6666666.267997.peg.2067) or ((fig|6666666.267997.peg.3219 or fig|6666666.267997.peg.2999) and fig|6666666.267997.peg.413 and (fig|6666666.267997.peg.3219 or fig|6666666.267997.peg.2999) and fig|6666666.267997.peg.414)

25. sucrose transport via PEP:Pyr PTS
   Phosphoenolpyruvate [cytosol_0] + Sucrose [extracellular_0] ⇌ Pyruvate [cytosol_0] + 6-Phosphosucrose [cytosol_0]
   Genes: fig|6666666.267997.peg.413 and fig|6666666.267997.peg.414 and fig|6666666.267997.peg.1503 and fig|6666666.267997.peg.1503

26. Galactitol transport via PEP:Pyr PTS
   Phosphoenolpyruvate [cytosol_0] + Dulcose [extracellular_0] ⇌ Pyruvate [cytosol_0] + Galactitol 1-phosphate [cytosol_0]
   Genes: unknown gene and fig|6666666.267997.peg.413 and unknown genes and fig|6666666.267997.peg.414

27. N-Acetyl-D-glucosamine transport via PEP:Pyr PTS
   Phosphoenolpyruvate [cytosol_0] + N-Acetyl-D-glucosamine [extracellular_0] ⇌ Pyruvate [cytosol_0] + N-Acetyl-D-glucosamine 6-phosphate [cytosol_0]
   Genes: fig|6666666.267997.peg.414 and fig|6666666.267997.peg.2664 and fig|6666666.267997.peg.2664 and fig|6666666.267997.peg.413

28. arbutin transport via PEP:Pyr PTS
   Phosphoenolpyruvate [cytosol_0] + Ursin [extracellular_0] ⇌ Pyruvate [cytosol_0] + Arbutin-6P [cytosol_0]
   Genes: fig|6666666.267997.peg.2372 and fig|6666666.267997.peg.2372 and fig|6666666.267997.peg.413 and fig|6666666.267997.peg.414 and fig|6666666.267997.peg.2372

29. D-sorbitol transport via PEP:Pyr PTS
   Phosphoenolpyruvate [cytosol_0] + Sorbitol [extracellular_0] ⇌ Pyruvate [cytosol_0] + Sorbitol 6-phosphate [cytosol_0]
   Genes: fig|6666666.267997.peg.414 and unknown gene and fig|6666666.267997.peg.413 and unknown genes

30. D-mannose transport via PEP:Pyr PTS
   Phosphoenolpyruvate [cytosol_0] + D-Mannose [extracellular_0] ⇌ Pyruvate [cytosol_0] + D-mannose-6-phosphate [cytosol_0]
   Genes: fig|6666666.267997.peg.2599 or (fig|6666666.267997.peg.2600 and fig|6666666.267997.peg.2601 and fig|6666666.267997.peg.413 and fig|6666666.267997.peg.2601 and fig|6666666.267997.peg.414)

31. D glucose transport via PEP Pyr PTS
   D-Glucose [extracellular_0] + Phosphoenolpyruvate [cytosol_0] ⇌ Pyruvate [cytosol_0] + D-glucose-6-phosphate [cytosol_0]
   Genes: (fig|6666666.267997.peg.412 and (fig|6666666.267997.peg.876 or fig|6666666.267997.peg.2068) and (fig|6666666.267997.peg.876 or fig|6666666.267997.peg.2068)) or (fig|6666666.267997.peg.413 and (fig|6666666.267997.peg.876 or fig|6666666.267997.peg.2068) and fig|6666666.267997.peg.414 and fig|6666666.267997.peg.412 and (fig|6666666.267997.peg.876 or fig|6666666.267997.peg.2068)) or ((fig|6666666.267997.peg.3219 or fig|6666666.267997.peg.2999) and (fig|6666666.267997.peg.2999 or fig|6666666.267997.peg.3219))

32. trehalose transport via PEP:Pyr PTS
   Phosphoenolpyruvate [cytosol_0] + TRHL [extracellular_0] ⇌ Pyruvate [cytosol_0] + Trehalose 6-phosphate [cytosol_0]
   Genes: unknown gene and fig|6666666.267997.peg.414 and unknown gene and fig|6666666.267997.peg.413

33. cellobiose transport via PEP:Pyr PTS
   Phosphoenolpyruvate [cytosol_0] + CELB [extracellular_0] ⇌ Pyruvate [cytosol_0] + cellobiose 6-phoshate [cytosol_0]
   Genes: (fig|6666666.267997.peg.3301 and fig|6666666.267997.peg.3300) or fig|6666666.267997.peg.3298

34. Glucose-6-phosphate transport via phosphate antiport
   2 Phosphate [cytosol_0] + D-glucose-6-phosphate [extracellular_0] ⇌ 2 Phosphate [extracellular_0] + D-glucose-6-phosphate [cytosol_0]
   Genes: fig|6666666.267997.peg.1625

35. Mannose-6-phosphate transport via phosphate antiport
   2 Phosphate [cytosol_0] + D-mannose-6-phosphate [extracellular_0] ⇌ 2 Phosphate [extracellular_0] + D-mannose-6-phosphate [cytosol_0]
   Genes: fig|6666666.267997.peg.1625

36. Cadmium translocating P type ATPase, EC 3.6.3.3, 3.6.3.46, 3.A.3.-.-
   H2O [cytosol_0] + ATP [cytosol_0] + Cd2+ [cytosol_0] → ADP [cytosol_0] + Phosphate [cytosol_0] + H+ [cytosol_0] + Cd2+ [extracellular_0]
   Genes: fig|6666666.267997.peg.692 or fig|6666666.267997.peg.2335

37. Cob(1)alamin transport via ABC system, EC 3.6.3.33
   H2O [cytosol_0] + ATP [cytosol_0] + Cbl [extracellular_0] → ADP [cytosol_0] + Phosphate [cytosol_0] + H+ [cytosol_0] + Cbl [cytosol_0]
   Genes: fig|6666666.267997.peg.2904 and fig|6666666.267997.peg.1785 and fig|6666666.267997.peg.2906 and unknown gene

38. INSt2r
   H+ [extracellular_0] + Inosine [extracellular_0] ⇌ H+ [cytosol_0] + Inosine [cytosol_0]
   Genes: (fig|6666666.267997.peg.1860 or fig|6666666.267997.peg.428) or fig|6666666.267997.peg.3995

39. ATP phosphohydrolase glycerol 3 phosphate importing, EC 3.6.3.20, 7.6.2.j
   H2O [cytosol_0] + ATP [cytosol_0] + Glycerol-3-phosphate [extracellular_0] → ADP [cytosol_0] + Phosphate [cytosol_0] + H+ [cytosol_0] + Glycerol-3-phosphate [cytosol_0]
   Genes: (fig|6666666.267997.peg.4146 or fig|6666666.267997.peg.2353 or fig|6666666.267997.peg.2805) or (fig|6666666.267997.peg.2808 or fig|6666666.267997.peg.2350) or (fig|6666666.267997.peg.2352 or fig|6666666.267997.peg.2806) or (fig|6666666.267997.peg.2351 or fig|6666666.267997.peg.2807)

40. glycerol-3-phosphate transport in via proton symport
   H+ [extracellular_0] + Glycerol-3-phosphate [extracellular_0] ⇌ H+ [cytosol_0] + Glycerol-3-phosphate [cytosol_0]
   Genes: fig|6666666.267997.peg.3569

41. H2Ot5
   H2O [cytosol_0] → H2O [extracellular_0]
   Genes: unknown gene

42. Transport of cytidine extracellular
   H+ [extracellular_0] + Cytidine [extracellular_0] ⇌ H+ [cytosol_0] + Cytidine [cytosol_0]
   Genes: (fig|6666666.267997.peg.428 or fig|6666666.267997.peg.1860) or fig|6666666.267997.peg.3995

43. calcium transport in/out via proton antiporter, EC 2.A.19.-.-
   Ca2+ [cytosol_0] + H+ [extracellular_0] ⇌ Ca2+ [extracellular_0] + H+ [cytosol_0]
   Genes: fig|6666666.267997.peg.1594

44. NAD(P) transhydrogenase, EC 1.6.1.1
   NADH [cytosol_0] + NADP [cytosol_0] + 2 H+ [extracellular_0] ⇌ NAD [cytosol_0] + NADPH [cytosol_0] + 2 H+ [cytosol_0]
   Genes: (fig|6666666.267997.peg.3166 and fig|6666666.267997.peg.3167) or fig|6666666.267997.peg.1789

45. nonpolar amino acid transporting ATPase, EC 3.6.3.22
   H2O [cytosol_0] + ATP [cytosol_0] + L-Leucine [extracellular_0] → ADP [cytosol_0] + Phosphate [cytosol_0] + H+ [cytosol_0] + L-Leucine [cytosol_0]
   Genes: (fig|6666666.267997.peg.2349 or fig|6666666.267997.peg.2809) or (fig|6666666.267997.peg.2347 or fig|6666666.267997.peg.2811) or (fig|6666666.267997.peg.2348 or fig|6666666.267997.peg.2810) or (fig|6666666.267997.peg.2812 or fig|6666666.267997.peg.2346) or (fig|6666666.267997.peg.2345 or fig|6666666.267997.peg.2813)

46. Branched chain amino acid:H+ symporter (Leucine)
   H+ [extracellular_0] + L-Leucine [extracellular_0] ⇌ H+ [cytosol_0] + L-Leucine [cytosol_0]
   Genes: fig|6666666.267997.peg.2476

47. Transport of thymidine extracellular
   H+ [extracellular_0] + Thymidine [extracellular_0] ⇌ H+ [cytosol_0] + Thymidine [cytosol_0]
   Genes: (fig|6666666.267997.peg.428 or fig|6666666.267997.peg.1860) or fig|6666666.267997.peg.3995

48. L-arabinose transport via proton symport
   H+ [extracellular_0] + L-Arabinose [extracellular_0] ⇌ H+ [cytosol_0] + L-Arabinose [cytosol_0]
   Genes: fig|6666666.267997.peg.2956 or fig|6666666.267997.peg.2310

49. oligopeptide transporting ATPase, EC 3.6.3.23, 3.A.1.5.-
   H2O [cytosol_0] + ATP [cytosol_0] + Cys-Gly [extracellular_0] → ADP [cytosol_0] + Phosphate [cytosol_0] + H+ [cytosol_0] + Cys-Gly [cytosol_0]
   Genes: fig|6666666.267997.peg.3270 or (fig|6666666.267997.peg.3416 or fig|6666666.267997.peg.3272) or fig|6666666.267997.peg.3271 or (fig|6666666.267997.peg.3151 or fig|6666666.267997.peg.2385 or fig|6666666.267997.peg.1663 or fig|6666666.267997.peg.3055 or fig|6666666.267997.peg.1574 or fig|6666666.267997.peg.2233 or fig|6666666.267997.peg.1192) or (fig|6666666.267997.peg.1257 or fig|6666666.267997.peg.3274 or fig|6666666.267997.peg.3275)

50. D gluconate transport via proton symport reversible
   H+ [extracellular_0] + GLCN [extracellular_0] ⇌ H+ [cytosol_0] + GLCN [cytosol_0]
   Genes: fig|6666666.267997.peg.3338

51. Ammonia transport via diffusion
   NH3 [extracellular_0] ⇌ NH3 [cytosol_0]
   Genes: fig|6666666.267997.peg.1250

52. hexanesulfonate transport via ABC system
   H2O [cytosol_0] + ATP [cytosol_0] + hexanesulfonate [extracellular_0] → ADP [cytosol_0] + Phosphate [cytosol_0] + H+ [cytosol_0] + hexanesulfonate [cytosol_0]
   Genes: (fig|6666666.267997.peg.1437 or fig|6666666.267997.peg.1436) and unknown genes

53. iron (II) transport via ABC system
   H2O [cytosol_0] + ATP [cytosol_0] + Fe2+ [extracellular_0] → ADP [cytosol_0] + Phosphate [cytosol_0] + H+ [cytosol_0] + Fe2+ [cytosol_0]
   Genes: fig|6666666.267997.peg.1426

54. NMN permease
   Nicotinamide ribonucleotide [extracellular_0] ⇌ Nicotinamide ribonucleotide [cytosol_0]
   Genes: fig|6666666.267997.peg.2190

55. oligopeptide transporting ATPase, EC 3.6.3.23, 3.A.1.5.-
   H2O [cytosol_0] + ATP [cytosol_0] + Gly-Met [extracellular_0] → ADP [cytosol_0] + Phosphate [cytosol_0] + H+ [cytosol_0] + Gly-Met [cytosol_0]
   Genes: fig|6666666.267997.peg.3270 or (fig|6666666.267997.peg.3416 or fig|6666666.267997.peg.3272) or fig|6666666.267997.peg.3271 or (fig|6666666.267997.peg.2233 or fig|6666666.267997.peg.1192 or fig|6666666.267997.peg.1574 or fig|6666666.267997.peg.3055 or fig|6666666.267997.peg.1663 or fig|6666666.267997.peg.2385 or fig|6666666.267997.peg.3151) or (fig|6666666.267997.peg.3275 or fig|6666666.267997.peg.3274 or fig|6666666.267997.peg.1257)

56. phosphate transporting ATPase, EC 3.6.3.27, 3.A.1.7.-, 7.3.2.1
   H2O [cytosol_0] + ATP [cytosol_0] + Phosphate [extracellular_0] ⇌ ADP [cytosol_0] + 2 Phosphate [cytosol_0] + H+ [cytosol_0]
   Genes: (fig|6666666.267997.peg.359 or fig|6666666.267997.peg.744) and (fig|6666666.267997.peg.357 or fig|6666666.267997.peg.742) and (fig|6666666.267997.peg.358 or fig|6666666.267997.peg.743) and (fig|6666666.267997.peg.2474 or fig|6666666.267997.peg.741)

57. nonpolar amino acid transporting ATPase, EC 3.6.3.22
   H2O [cytosol_0] + ATP [cytosol_0] + L-Methionine [extracellular_0] → ADP [cytosol_0] + Phosphate [cytosol_0] + L-Methionine [cytosol_0] + H+ [cytosol_0]
   Genes: unknown gene and (fig|6666666.267997.peg.2539 or fig|6666666.267997.peg.1994) and (fig|6666666.267997.peg.3956 or fig|6666666.267997.peg.1996 or fig|6666666.267997.peg.2540)

58. cytochrome oxidase bo3 (ubiquinol-8: 2.5 protons)
   0.5 O2 [cytosol_0] + 2.5 H+ [cytosol_0] + Ubiquinol-8 [cytosol_0] → H2O [cytosol_0] + 2.5 H+ [extracellular_0] + Ubiquinone-8 [cytosol_0]
   Genes: (fig|6666666.267997.peg.2859 and fig|6666666.267997.peg.2858) or (unknown gene and fig|6666666.267997.peg.2867 and unknown genes or (fig|6666666.267997.peg.651 and unknown genes and fig|6666666.267997.peg.650 and unknown gene)

59. Transport of citrate extracellular, EC 2.A.1.6.-
   H+ [extracellular_0] + Citrate [extracellular_0] ⇌ H+ [cytosol_0] + Citrate [cytosol_0]
   Genes: fig|6666666.267997.peg.1476

60. Transport of deoxyadenosine extracellular
   H+ [extracellular_0] + Deoxyadenosine [extracellular_0] ⇌ H+ [cytosol_0] + Deoxyadenosine [cytosol_0]
   Genes: fig|6666666.267997.peg.3995 and (fig|6666666.267997.peg.1860 or fig|6666666.267997.peg.428)

61. zinc transport via ABC system, EC 3.A.1.15.-, 7.2.2.s
   H2O [cytosol_0] + ATP [cytosol_0] + Zn2+ [extracellular_0] → ADP [cytosol_0] + Phosphate [cytosol_0] + Zn2+ [cytosol_0] + H+ [cytosol_0]
   Genes: (fig|6666666.267997.peg.598 or fig|6666666.267997.peg.1242) and (fig|6666666.267997.peg.1243 or fig|6666666.267997.peg.599) and (fig|6666666.267997.peg.600 or fig|6666666.267997.peg.1241)

62. FE3t4
   fe3 [extracellular_0] → fe3 [cytosol_0]
   Genes: fig|6666666.267997.peg.2375 and fig|6666666.267997.peg.2376

63. Uridine permease
   H+ [extracellular_0] + Uridine [extracellular_0] ⇌ H+ [cytosol_0] + Uridine [cytosol_0]
   Genes: (fig|6666666.267997.peg.428 or fig|6666666.267997.peg.1860) or fig|6666666.267997.peg.3995

64. Hexadecanoate transport via proton symport
   H+ [extracellular_0] + Palmitate [extracellular_0] ⇌ H+ [cytosol_0] + Palmitate [cytosol_0]
   Genes: fig|6666666.267997.peg.3517

65. ATP phosphohydrolase polar amino acid importing, EC 3.6.3.21
   H2O [cytosol_0] + ATP [cytosol_0] + L-Histidine [extracellular_0] → ADP [cytosol_0] + Phosphate [cytosol_0] + H+ [cytosol_0] + L-Histidine [cytosol_0]
   Genes: fig|6666666.267997.peg.3483 or (fig|6666666.267997.peg.4253 or fig|6666666.267997.peg.3481 or fig|6666666.267997.peg.2109) or (fig|6666666.267997.peg.4255 or fig|6666666.267997.peg.3479 or fig|6666666.267997.peg.2107) or (fig|6666666.267997.peg.3480 or fig|6666666.267997.peg.4254)

66. oligopeptide transporting ATPase, EC 3.6.3.23, 3.A.1.5.-
   H2O [cytosol_0] + ATP [cytosol_0] + ala-L-asp-L [extracellular_0] → ADP [cytosol_0] + Phosphate [cytosol_0] + H+ [cytosol_0] + ala-L-asp-L [cytosol_0]
   Genes: fig|6666666.267997.peg.3270 or (fig|6666666.267997.peg.3416 or fig|6666666.267997.peg.3272) or fig|6666666.267997.peg.3271 or (fig|6666666.267997.peg.2233 or fig|6666666.267997.peg.1574 or fig|6666666.267997.peg.1192 or fig|6666666.267997.peg.3151 or fig|6666666.267997.peg.2385 or fig|6666666.267997.peg.1663 or fig|6666666.267997.peg.3055) or (fig|6666666.267997.peg.3274 or fig|6666666.267997.peg.1257 or fig|6666666.267997.peg.3275)

67. Transport of deoxycytidine extracellular
   H+ [extracellular_0] + Deoxycytidine [extracellular_0] ⇌ H+ [cytosol_0] + Deoxycytidine [cytosol_0]
   Genes: (fig|6666666.267997.peg.1860 or fig|6666666.267997.peg.428) or fig|6666666.267997.peg.3995

68. Branched chain amino acid:H+ symporter (Isoleucine)
   H+ [extracellular_0] + L-Isoleucine [extracellular_0] ⇌ H+ [cytosol_0] + L-Isoleucine [cytosol_0]
   Genes: fig|6666666.267997.peg.2476

69. ethanesulfonate transport via ABC system
   H2O [cytosol_0] + ATP [cytosol_0] + ethanesulfonate [extracellular_0] → ADP [cytosol_0] + Phosphate [cytosol_0] + H+ [cytosol_0] + ethanesulfonate [cytosol_0]
   Genes: unknown gene and (fig|6666666.267997.peg.1436 or fig|6666666.267997.peg.1437) and unknown gene

70. ATP phosphohydrolase taurine importing, EC 3.6.3.36, 3.A.1.17.-
   H2O [cytosol_0] + ATP [cytosol_0] + Taurine [extracellular_0] → ADP [cytosol_0] + Phosphate [cytosol_0] + H+ [cytosol_0] + Taurine [cytosol_0]
   Genes: (unknown gene and (fig|6666666.267997.peg.1437 or fig|6666666.267997.peg.1436) and unknown gene) or fig|6666666.267997.peg.2723 or fig|6666666.267997.peg.2724 or fig|6666666.267997.peg.2722

71. 2-dehydro-3-deoxy-D-gluconate transport via proton symport, reversible
   H+ [extracellular_0] + 2-keto-3-deoxygluconate [extracellular_0] ⇌ H+ [cytosol_0] + 2-keto-3-deoxygluconate [cytosol_0]
   Genes: fig|6666666.267997.peg.3226

72. Gly-Phe ABC transporters, EC 3.A.1.5.-
   H2O [cytosol_0] + ATP [cytosol_0] + Gly-Phe [extracellular_0] → ADP [cytosol_0] + Phosphate [cytosol_0] + H+ [cytosol_0] + Gly-Phe [cytosol_0]
   Genes: fig|6666666.267997.peg.3270 or (fig|6666666.267997.peg.3272 or fig|6666666.267997.peg.3416) or fig|6666666.267997.peg.3271 or (fig|6666666.267997.peg.1663 or fig|6666666.267997.peg.3151 or fig|6666666.267997.peg.2385 or fig|6666666.267997.peg.3055 or fig|6666666.267997.peg.1192 or fig|6666666.267997.peg.2233 or fig|6666666.267997.peg.1574) or (fig|6666666.267997.peg.3274 or fig|6666666.267997.peg.1257 or fig|6666666.267997.peg.3275)

73. D serine transport via proton symport, EC 2.A.3.1.-
   H+ [extracellular_0] + D-Serine [extracellular_0] ⇌ H+ [cytosol_0] + D-Serine [cytosol_0]
   Genes: fig|6666666.267997.peg.970

74. spermidine transport via ABC system, EC 3.6.3.31
   H2O [cytosol_0] + ATP [cytosol_0] + Spermidine [extracellular_0] → ADP [cytosol_0] + Phosphate [cytosol_0] + H+ [cytosol_0] + Spermidine [cytosol_0]
   Genes: fig|6666666.267997.peg.2290 and unknown gene and fig|6666666.267997.peg.628 and unknown genes and fig|6666666.267997.peg.630 and fig|6666666.267997.peg.629

75. SERt2, EC 2.A.42.-.-
   L-Serine [extracellular_0] + H+ [extracellular_0] ⇌ L-Serine [cytosol_0] + H+ [cytosol_0]
   Genes: fig|6666666.267997.peg.970 or (fig|6666666.267997.peg.3344 or fig|6666666.267997.peg.2798)

76. Pantothenate sodium symporter
   PAN [extracellular_0] + Na+ [extracellular_0] ⇌ PAN [cytosol_0] + Na+ [cytosol_0]
   Genes: fig|6666666.267997.peg.4007

77. D methionine transport via ABC system, EC 7.4.2.j
   H2O [cytosol_0] + ATP [cytosol_0] + D-Methionine [extracellular_0] → ADP [cytosol_0] + Phosphate [cytosol_0] + H+ [cytosol_0] + D-Methionine [cytosol_0]
   Genes: (fig|6666666.267997.peg.2539 or fig|6666666.267997.peg.1994) and (fig|6666666.267997.peg.2540 or fig|6666666.267997.peg.1996 or fig|6666666.267997.peg.3956) and unknown gene

78. Aspartate-H+ symport
   L-Aspartate [extracellular_0] + H+ [extracellular_0] ⇌ L-Aspartate [cytosol_0] + H+ [cytosol_0]
   Genes: fig|6666666.267997.peg.4178 and unknown gene

79. L-asparate transport via proton symport (3 H)
   L-Aspartate [extracellular_0] + 3 H+ [extracellular_0] ⇌ L-Aspartate [cytosol_0] + 3 H+ [cytosol_0]
   Genes: unknown gene and fig|6666666.267997.peg.134

80. Gly-Cys ABC transporters, EC 3.A.1.5.-
   H2O [cytosol_0] + ATP [cytosol_0] + Gly-Cys [extracellular_0] → ADP [cytosol_0] + Phosphate [cytosol_0] + H+ [cytosol_0] + Gly-Cys [cytosol_0]
   Genes: fig|6666666.267997.peg.3270 or (fig|6666666.267997.peg.3416 or fig|6666666.267997.peg.3272) or fig|6666666.267997.peg.3271 or (fig|6666666.267997.peg.3055 or fig|6666666.267997.peg.1663 or fig|6666666.267997.peg.2385 or fig|6666666.267997.peg.3151 or fig|6666666.267997.peg.2233 or fig|6666666.267997.peg.1574 or fig|6666666.267997.peg.1192) or (fig|6666666.267997.peg.1257 or fig|6666666.267997.peg.3274 or fig|6666666.267997.peg.3275)

81. deoxyguanosine transport in via proton symport
   H+ [extracellular_0] + Deoxyguanosine [extracellular_0] ⇌ H+ [cytosol_0] + Deoxyguanosine [cytosol_0]
   Genes: (fig|6666666.267997.peg.428 or fig|6666666.267997.peg.1860) or fig|6666666.267997.peg.3995

82. putrescine transport via ABC system, EC 3.6.3.31
   H2O [cytosol_0] + ATP [cytosol_0] + Putrescine [extracellular_0] → ADP [cytosol_0] + Phosphate [cytosol_0] + H+ [cytosol_0] + Putrescine [cytosol_0]
   Genes: unknown gene and fig|6666666.267997.peg.630 and fig|6666666.267997.peg.629 and unknown gene and fig|6666666.267997.peg.628 and unknown gene and fig|6666666.267997.peg.2290

83. D glucuronate transport via proton symport reversible, EC 2.A.1.14.-
   H+ [extracellular_0] + Glucuronate [extracellular_0] ⇌ H+ [cytosol_0] + Glucuronate [cytosol_0]
   Genes: fig|6666666.267997.peg.1123 or fig|6666666.267997.peg.253

84. Xanthine ion-coupled transport, EC 2.A.40.-.-
   H+ [extracellular_0] + XAN [extracellular_0] ⇌ H+ [cytosol_0] + XAN [cytosol_0]
   Genes: fig|6666666.267997.peg.1877 or fig|6666666.267997.peg.3124

85. NADH dehydrogenase (ubiquinone-8 & 3.5 protons), EC 1.6.5.3
   NADH [cytosol_0] + 4.5 H+ [cytosol_0] + Ubiquinone-8 [cytosol_0] ⇌ NAD [cytosol_0] + 3.5 H+ [extracellular_0] + Ubiquinol-8 [cytosol_0]
   Genes: fig|6666666.267997.peg.3466 and fig|6666666.267997.peg.3458 and fig|6666666.267997.peg.3460 and fig|6666666.267997.peg.3463 and fig|6666666.267997.peg.3465 and fig|6666666.267997.peg.3461 and fig|6666666.267997.peg.3467 and fig|6666666.267997.peg.3459 and fig|6666666.267997.peg.3456 and fig|6666666.267997.peg.3462 and fig|6666666.267997.peg.3465 and fig|6666666.267997.peg.3457 and fig|6666666.267997.peg.3464 and fig|6666666.267997.peg.3455

86. oligopeptide transporting ATPase, EC 3.6.3.23, 3.A.1.5.-
   H2O [cytosol_0] + ATP [cytosol_0] + Gly-Gln [extracellular_0] → ADP [cytosol_0] + Phosphate [cytosol_0] + H+ [cytosol_0] + Gly-Gln [cytosol_0]
   Genes: fig|6666666.267997.peg.3270 or (fig|6666666.267997.peg.3416 or fig|6666666.267997.peg.3272) or fig|6666666.267997.peg.3271 or (fig|6666666.267997.peg.3055 or fig|6666666.267997.peg.1663 or fig|6666666.267997.peg.2385 or fig|6666666.267997.peg.3151 or fig|6666666.267997.peg.2233 or fig|6666666.267997.peg.1192 or fig|6666666.267997.peg.1574) or (fig|6666666.267997.peg.1257 or fig|6666666.267997.peg.3274 or fig|6666666.267997.peg.3275)

87. allantoin transport in via proton symport
   H+ [extracellular_0] + Allantoin [extracellular_0] ⇌ H+ [cytosol_0] + Allantoin [cytosol_0]
   Genes: fig|6666666.267997.peg.3064 or fig|6666666.267997.peg.2509 or fig|6666666.267997.peg.2429

88. 3-phenylpropionate transport via proton symport, reversible
   H+ [extracellular_0] + Phenylpropanoate [extracellular_0] ⇌ H+ [cytosol_0] + Phenylpropanoate [cytosol_0]
   Genes: fig|6666666.267997.peg.318

89. deoxyinosine transport in via proton symport
   H+ [extracellular_0] + Deoxyinosine [extracellular_0] ⇌ H+ [cytosol_0] + Deoxyinosine [cytosol_0]
   Genes: (fig|6666666.267997.peg.428 or fig|6666666.267997.peg.1860) or fig|6666666.267997.peg.3995

90. L arabinose transport via ABC system
   H2O [cytosol_0] + ATP [cytosol_0] + L-Arabinose [extracellular_0] → ADP [cytosol_0] + Phosphate [cytosol_0] + H+ [cytosol_0] + L-Arabinose [cytosol_0]
   Genes: fig|6666666.267997.peg.3942 or fig|6666666.267997.peg.2992 or fig|6666666.267997.peg.2993 or fig|6666666.267997.peg.2994

91. ATP phosphohydrolase disaccharide importing, EC 3.6.3.18
   H2O [cytosol_0] + ATP [cytosol_0] + Amylotriose [extracellular_0] → ADP [cytosol_0] + Phosphate [cytosol_0] + H+ [cytosol_0] + Amylotriose [cytosol_0]
   Genes: (fig|6666666.267997.peg.1987 or fig|6666666.267997.peg.1504 or fig|6666666.267997.peg.2067) or ((fig|6666666.267997.peg.1991 or fig|6666666.267997.peg.2071) and (fig|6666666.267997.peg.2074 or fig|6666666.267997.peg.1988) and (fig|6666666.267997.peg.2073 or fig|6666666.267997.peg.1989) and (fig|6666666.267997.peg.2072 or fig|6666666.267997.peg.1990))

92. ATP phosphohydrolase vitamin B12 importing, EC 3.6.3.33
   H2O [cytosol_0] + ATP [cytosol_0] + Vitamin B12r [extracellular_0] → ADP [cytosol_0] + Phosphate [cytosol_0] + H+ [cytosol_0] + Vitamin B12r [cytosol_0]
   Genes: fig|6666666.267997.peg.2904 and fig|6666666.267997.peg.2906 and unknown gene

93. D galacturonate transport via proton symport reversible, EC 2.A.1.14.-
   H+ [extracellular_0] + D-Galacturonate [extracellular_0] ⇌ H+ [cytosol_0] + D-Galacturonate [cytosol_0]
   Genes: fig|6666666.267997.peg.1123 or fig|6666666.267997.peg.253

Subsystem: Transport